A KEGG organism pathway
Organism: Ruminococcus sp. FMB-CY1 (Prokaryotes > Bacteria > Clostridia > Ruminococcus)
The steps and any description are KEGG's general ones. This genome's genes are matched to them by orthology.
Only part of this genome's gene assignments is listed here.

[Reaction sequence 1 (genes listed for only part of it)]
Step 1: L-Glutamate => N-Acetyl-L-glutamate. Acetyl-CoA + L-Glutamate <=> CoA + N-Acetyl-L-glutamate (R00259, EC 2.3.1.1). Catalysed by glutamate N-acetyltransferase / amino-acid N-acetyltransferase: argJ (LCN94_11250).
Step 2: N-Acetyl-L-glutamate => N-Acetyl-L-glutamate 5-phosphate. ATP + N-Acetyl-L-glutamate <=> ADP + N-Acetyl-L-glutamate 5-phosphate (R02649, EC 2.7.2.8). Catalysed by acetylglutamate kinase: argB (LCN94_11255).
Step 3: N-Acetyl-L-glutamate 5-phosphate => N-Acetyl-L-glutamate 5-semialdehyde. N-Acetyl-L-glutamate 5-semialdehyde + Orthophosphate + NADP+ <=> N-Acetyl-L-glutamate 5-phosphate + NADPH + H+ (R03443, EC 1.2.1.38). Catalysed by N-acetyl-gamma-glutamyl-phosphate reductase: argC (LCN94_11245).
Step 4: N-Acetyl-L-glutamate 5-semialdehyde => N-Acetylornithine. Reaction R02283.
Step 5: N-Acetylornithine <=> L-Ornithine. N-Acetylornithine + L-Glutamate <=> L-Ornithine + N-Acetyl-L-glutamate (R02282, EC 2.3.1.35). Catalysed by glutamate N-acetyltransferase / amino-acid N-acetyltransferase: argJ.

[Reaction sequence 2 (genes listed for only part of it)]
Step 1: Carbamoyl phosphate + L-Ornithine => L-Citrulline. Carbamoyl phosphate + L-Ornithine <=> Orthophosphate + L-Citrulline (R01398, EC 2.1.3.3). Catalysed by ornithine carbamoyltransferase: argF (LCN94_11270).
Step 2: L-Citrulline + L-Aspartate => N-(L-Arginino)succinate. Reaction R01954.
Step 3: N-(L-Arginino)succinate => L-Arginine + Fumarate. N-(L-Arginino)succinate <=> Fumarate + L-Arginine (R01086, EC 4.3.2.1). Catalysed by argininosuccinate lyase: argH (LCN94_11240).

[Further reactions]
  L-Glutamine => Carbamoyl phosphate. 2 ATP + L-Glutamine + HCO3- + H2O <=> 2 ADP + Orthophosphate + L-Glutamate + Carbamoyl phosphate (R00575, EC 6.3.5.5). Catalysed by carbamoyl-phosphate synthase large subunit: carB (LCN94_04495).
  L-Glutamate <=> Ammonia. L-Glutamate + NADP+ + H2O <=> 2-Oxoglutarate + Ammonia + NADPH + H+ (R00248, EC 1.4.1.4). Catalysed by glutamate dehydrogenase (NADP+): gdhA (LCN94_05390).
  L-Glutamine => Ammonia. L-Glutamine + H2O <=> L-Glutamate + Ammonia (R00256, EC 6.3.5.5). Catalysed by carbamoyl-phosphate synthase large subunit: carB.

The pathway described above: Arginine biosynthesis - Ruminococcus sp. FMB-CY1
KEGG pathway ruc00220
Class: Metabolism > Amino acid metabolism

[Modules complete in this genome]
  Ornithine biosynthesis, glutamate => ornithine (M00028)
